One subsystem of Ruminococcus flavefaciens FD-1 (cgj-tang/MAMBO_MCMC_run), a genome-scale metabolic model of Ruminococcus flavefaciens: 10 reactions and 15 genes.
The model file names no subsystems; reactions are grouped by the subsystem or pathway that their identifiers have in BiGG, VMH, KEGG or MetaCyc, so a group may be only a fragment of its pathway.

reaction | equation | compartment | EC | gene rule | PMID
alanine racemase | L-alanine ⇌ D-alanine | cytosol | 5.1.1.1 | 641112.4.peg.3535 | -
D-alanine--D-alanine ligase (EC 6.3.2.4) | 2 D-alanine + ATP → ADP + D-Alanyl-D-alanine + H+ + phosphate | cytosol | 6.3.2.4 | Unknown | -
L-alanine transaminase | 2-Oxoglutarate + L-alanine ⇌ L-glutamate(1-) + pyruvate | cytosol | 2.6.1.2 | - | -
aspartate transaminase | 2-Oxoglutarate + L-aspartate(1-) ⇌ L-glutamate(1-) + Oxaloacetate | cytosol | 2.6.1.1 | 641112.4.peg.104 or 641112.4.peg.1507 or 641112.4.peg.3669 | -
N-Acetyl-L-aspartate amidohydrolase | N-acetyl-L-aspartate(2-) + H2O → acetate + L-aspartate(1-) | cytosol | 3.5.1.15 | g.2724.peg.1219 | -
argininosuccinate synthase, reversible | L-aspartate(1-) + ATP + L-citrulline ⇌ AMP + N(omega)-(L-Arginino)succinate + H+ + Diphosphate | cytosol | 6.3.4.5 | 641112.4.peg.2972 | -
asparagine synthase (glutamine-hydrolysing) | L-aspartate(1-) + ATP + L-glutamine + H2O → AMP + L-asparagine + L-glutamate(1-) + H+ + Diphosphate | cytosol | 6.3.5.4 | 641112.4.peg.1429 or 641112.4.peg.145 or 641112.4.peg.2342 or 641112.4.peg.3024 | -
asparagine synthetase | L-aspartate(1-) + ATP + Ammonium → AMP + L-asparagine + H+ + Diphosphate | cytosol | 6.3.1.1 | 641112.4.peg.1498 | -
L-aspartate oxidase | L-aspartate(1-) + H2O + O2 → Hydrogen peroxide + Ammonium + Oxaloacetate | cytosol | 1.4.3.16 | g.2724.peg.2937 or g.2724.peg.344 | -
L-aspartase | L-aspartate(1-) → Fumarate + Ammonium | cytosol | 4.3.1.1 | 641112.4.peg.420 | -

Subsystem: Alanine and Aspartate Metabolism